AGORA2 Staphylococcus aureus subsp aureus 21232: Peptide metabolism
Organism: Staphylococcus aureus subsp aureus 21232
18 reactions and 3 genes.

reaction | equation | compartment | EC | gene rule | PMID
ALAASP1c: Hydrolysis of L-alanyl-L-aspartate | L-alanyl-L-aspartate + H2O ⇌ L-alanine + L-aspartate | cytosol | 3.4.11.23 | SA21232_RS05475 or SA21232_RS07495 or SA21232_RS14515 | -
ALAGLN1c: Hydrolysis of L-alanyl-L-glutamine | L-alanyl-L-glutamine + H2O ⇌ L-alanine + L-glutamine | cytosol | 3.4.11.23 | SA21232_RS05475 or SA21232_RS07495 or SA21232_RS14515 | -
ALAGLU1c: Hydrolysis of L-alanyl-L-glutamate | L-alanyl-L-glutamate + H2O ⇌ L-alanine + L-glutamate | cytosol | 3.4.11.23 | SA21232_RS05475 or SA21232_RS07495 or SA21232_RS14515 | -
ALAGLY1c: Hydrolysis of L-alanylglycine | L-alanylglycine + H2O ⇌ L-alanine + Glycine | cytosol | 3.4.11.23 | SA21232_RS05475 or SA21232_RS07495 or SA21232_RS14515 | -
ALAHIS1c: Hydrolysis of L-alanyl-L-histidine | L-alanyl-L-histidine + H2O ⇌ L-alanine + L-histidine | cytosol | 3.4.11.23 | SA21232_RS05475 or SA21232_RS07495 or SA21232_RS14515 | -
ALALEU1c: Hydrolysis of L-alanyl-L-leucine | L-alanyl-L-leucine + H2O ⇌ L-alanine + L-leucine | cytosol | 3.4.11.23 | SA21232_RS05475 or SA21232_RS07495 or SA21232_RS14515 | -
ALATHR1c: Hydrolysis of L-alanyl-L-threonine | L-alanyl-L-threonine + H2O ⇌ L-alanine + L-threonine | cytosol | 3.4.11.23 | SA21232_RS05475 or SA21232_RS07495 or SA21232_RS14515 | -
METALA1c: Hydrolysis of L-methionyl-L-alanine | H2O + L-methionyl-L-alanine ⇌ L-alanine + L-methionine | cytosol | 3.4.11.23 | SA21232_RS05475 or SA21232_RS07495 or SA21232_RS14515 | -
GLYMET1c: Hydrolysis of Glycyl-L-methionine | Glycyl-L-methionine + H2O ⇌ Glycine + L-methionine | cytosol | 3.4.11.23 | SA21232_RS05475 or SA21232_RS07495 or SA21232_RS14515 | -
GLYASN1c: Hydrolysis of Glycyl-L-asparagine | Glycyl-L-asparagine + H2O ⇌ L-asparagine + Glycine | cytosol | 3.4.11.23 | SA21232_RS05475 or SA21232_RS07495 or SA21232_RS14515 | -
GLYASP1c: Hydrolysis of Glycyl-L-aspartate | Glycyl-L-aspartate + H2O ⇌ L-aspartate + Glycine | cytosol | 3.4.11.23 | SA21232_RS05475 or SA21232_RS07495 or SA21232_RS14515 | -
GLYGLN1c: Hydrolysis of Glycyl-L-glutamine | Glycyl-L-glutamine + H2O ⇌ L-glutamine + Glycine | cytosol | 3.4.11.23 | SA21232_RS05475 or SA21232_RS07495 or SA21232_RS14515 | -
GLYGLU1c: Hydrolysis of Glycyl-L-glutamate | Glycyl-L-glutamate + H2O ⇌ L-glutamate + Glycine | cytosol | 3.4.11.23 | SA21232_RS05475 or SA21232_RS07495 or SA21232_RS14515 | -
GLYLEUHYDROc: Hydrolysis of Glycylleucine | Glycylleucine + H2O ⇌ Glycine + L-leucine | cytosol | 3.4.11.2 | SA21232_RS05475 or SA21232_RS07495 or SA21232_RS14515 | -
GLYPHEHYc: Hydrolysis of Glycylphenylalanine | Glycylphenylalanine + H2O ⇌ Glycine + L-phenylalanine | cytosol | 3.4.11.2 | SA21232_RS05475 or SA21232_RS07495 or SA21232_RS14515 | -
GLYPROPRO1c: Hydrolysis of Prolylglycine | Glycylproline + H2O ⇌ Glycine + L-proline | cytosol | 3.4.13.18 | SA21232_RS05475 or SA21232_RS07495 or SA21232_RS14515 | -
GLYTYR1c: Hydrolysis of Glycyl-L-tyrosine | Glycyl-L-tyrosine + H2O ⇌ Glycine + L-tyrosine | cytosol | 3.4.11.23 | SA21232_RS05475 or SA21232_RS07495 or SA21232_RS14515 | -
AMPTASEGC: Gly-Cys aminopeptidase | Gly-Cys + H2O → L-cysteine + Glycine | cytosol | - | SA21232_RS05475 or SA21232_RS07495 or SA21232_RS14515 | -